NL_bin_23_pep (JianfengLiu1/Biohydrogen_GEMs_iMeta): NAD Metabolism
Organism: an organism or community that the file does not name
5 reactions and 3 genes.
The model file names no subsystems; reactions are grouped by the subsystem or pathway that their identifiers have in BiGG, VMH, KEGG or MetaCyc, so a group may be only a fragment of its pathway.

1. Deamino-NAD+ nucleotidohydrolase, EC 3.6.1.22, 3.6.1.9
   Deamino-NAD+ + H2O -> AMP + 2 H+ + Nicotinate D-ribonucleotide  (cytosol)
   Genes: NL_bin_23_GM000941

2. 5'-nucleotidase, EC 3.1.3.-, 3.1.3.5
   H2O + Nicotinate D-ribonucleotide -> Nicotinate D-ribonucleoside + Phosphate  (cytosol)
   Genes: NL_bin_23_GM000378

3. Nicotinamide ribonucleotide phosphohydrolase, EC 3.1.3.-, 3.1.3.5
   H2O + NMN -> Phosphate + N Ribosylnicotinamide  (cytosol)
   Genes: NL_bin_23_GM000378

4. Purine nucleoside phosphorylase, EC 2.4.2.1
   Phosphate + N Ribosylnicotinamide <-> H+ + Nicotinamide + Alpha-D-Ribose 1-phosphate  (cytosol)
   Genes: NL_bin_23_GM000209

5. Nucleotide phosphatase, EC 2.4.2.1
   H+ + Nicotinate + Alpha-D-Ribose 1-phosphate -> Nicotinate D-ribonucleoside + Phosphate  (cytosol)
   Genes: NL_bin_23_GM000209